Organism: Saccharomyces cerevisiae S288C
Source: YMDB

## Proteins
Probable 1-acyl-sn-glycerol-3-phosphate acyltransferase (SLC1, YDL052C, P33333); Glycerol-3-phosphate O-acyltransferase 1 (GPT1, YBL011W, P32784); Glycerol-3-phosphate O-acyltransferase 2 (GPT2, YKR067W, P36148); Lysophospholipid acyltransferase (ALE1, YOR175C, Q08548); CDP-diacylglycerol--glycerol-3-phosphate 3-phosphatidyltransferase (PGS1, YCL004W, P25578); Phosphatidate cytidylyltransferase (CDS1, YBR029C, P38221); Cardiolipin synthase (CRD1, YDL142C, Q07560); Lipase 5 (TGL5, YOR081C, Q12043); Lipase 4 (TGL4, YKR089C, P36165); Phosphatidylglycerophosphatase GEP4, mitochondrial (GEP4, YHR100C, P38812); Taz1p (N1NWI7); Cld1p (N1P9W4); Mitochondrial distribution and morphology protein 35 (MDM35, YKL053C-A, O60200); Mitochondrial distribution and morphology protein 10 (MDM10, YAL010C, P18409); Maintenance of mitochondrial morphology protein 1 (MMM1, YLL006W, P41800); Mitochondrial distribution and morphology protein 34 (MDM34, YGL219C, P53083); Phosphatidate cytidylyltransferase, mitochondrial (TAM41, YGR046W, P53230); Protein UPS1, mitochondrial (UPS1, YLR193C, Q05776); Lysophosphatidic acid:oleoyl-CoA acyltransferase 1 (LOA1, YPR139C, Q06508); Mitochondrial distribution and morphology protein 12 (MDM12, YOL009C, Q92328)

## Metabolites
Coenzyme A; Glycerol 3-phosphate; Pyrophosphate; LPA(16:0/0:0); Cytidine triphosphate; Palmityl-CoA; Dihydroxyacetone phosphate; Cytidine monophosphate; NADPH; NADP; hexadec-2-enoyl-CoA; palmitoyl-CoA; hydron; water; phosphate; PA(16:0/16:1(9Z)); CL(10:0/14:1(11Z)/18:1(11Z)/22:0); 1-MLCL(0:0/16:0/16:0/16:0); 2-MLCL(16:0/16:0/16:0/0:0); CDP-DG(10:0/14:1(11Z)); CDP-DG(18:1(11Z)/22:0); PA(10:0/14:1(11Z)); PGP(16:0/16:0); PG(16:0/16:0); Glycerone phosphate

## Reactions of these enzymes among the pathway's metabolites
1. PA(10:0/14:1(11Z)) + Hydrogen Ion + Cytidine triphosphate => Pyrophosphate + CDP-DG(10:0/14:1(11Z)); enzyme: Phosphatidate cytidylyltransferase (CDS1), Phosphatidate cytidylyltransferase, mitochondrial (TAM41)
2. CDP-DG(10:0/14:1(11Z)) + Glycerol 3-phosphate => PGP(16:0/16:0) + Hydrogen Ion + Cytidine monophosphate; enzyme: CDP-diacylglycerol--glycerol-3-phosphate 3-phosphatidyltransferase (PGS1)
3. PGP(16:0/16:0) + water => phosphate + PG(16:0/16:0); enzyme: Phosphatidylglycerophosphatase GEP4, mitochondrial (GEP4)
4. PG(16:0/16:0) + CDP-DG(18:1(11Z)/22:0) => Cytidine monophosphate + Hydrogen Ion + CL(10:0/14:1(11Z)/18:1(11Z)/22:0); enzyme: Cardiolipin synthase (CRD1)
5. CL(10:0/14:1(11Z)/18:1(11Z)/22:0) => 1-MLCL(0:0/16:0/16:0/16:0); enzyme: Cld1p (N1P9W4)
6. 2-MLCL(16:0/16:0/16:0/0:0) => CL(10:0/14:1(11Z)/18:1(11Z)/22:0); enzyme: Taz1p (N1NWI7)

Pathway: Cardiolipin Biosynthesis CL(10:0/14:1(11Z)/18:1(11Z)/22:0) (PW004396)